De Novo Triacylglycerol Biosynthesis TG(20:4(5Z,8Z,11Z,14Z)/18:1(9Z)/20:4(8Z,11Z,14Z,17Z)) (PW139615)

Organism: Mus musculus
Category: Metabolic
Propagated by homology from PW025696

Summary
A triglyceride (TG, triacylglycerol, TAG, or triacylglyceride) is an ester derived from glycerol and three fatty acids. Triglycerides are the main constituents of body fat in humans and other animals, as well as vegetable fat. They are also present in the blood to enable the bidirectional transference of adipose fat and blood glucose from the liver, and are a major component of human skin oils. (Wikipedia) De novo biosynthesis of triglycerides is also known as the phosphatidic acid pathway, and it is mainly associated with the liver and adipose tissue. All membrane-localized enzymes are coloured dark green in the image. First, dihydroxyacetone phosphate (or glycerone phosphate) from glycolysis is used by the cytosolic enzyme glycerol-3-phosphate dehydrogenase [NAD(+)] to synthesize sn-glycerol 3-phosphate. Second, the mitochondrial outer membrane enzyme glycerol-3-phosphate acyltransferase esterifies an acyl-group to the sn-1 position of sn-glycerol 3-phosphate to form 1-acyl-sn-glycerol 3-phosphate (lysophosphatidic acid or LPA). The next three steps are localized to the endoplasmic reticulum membrane. The enzyme 1-acyl-sn-glycerol-3-phosphate acyltransferase converts LPA into phosphatidic acid (1,2-diacyl-sn-glycerol 3-phosphate) by esterifying an acyl-group to the sn-2 position of the glycerol backbone. Next, magnesium-dependent phosphatidate phosphatase catalyzes the conversion of phosphatidic acid into diacylglycerol. Last, the enzyme diacylglycerol O-acyltransferase synthesizes triacylglycerol from diacylglycerol and a fatty acyl-CoA.

Proteins
Glycerol-3-phosphate dehydrogenase [NAD(+)], cytoplasmic (Gpd1, P13707); Glycerol-3-phosphate dehydrogenase [NAD(+)], cytoplasmic (Gpd1, Q5DTS5); Glycerol-3-phosphate acyltransferase; 1-acyl-sn-glycerol-3-phosphate acyltransferase

Genes in the diagram
Gpam, Agpat1, Lpin1, Dgat1

Metabolites
Arachidonyl-CoA; Coenzyme A; DG(20:4(5Z,8Z,11Z,14Z)/18:1(9Z)/0:0); Dihydroxyacetone phosphate; Eicosatetraenoyl-CoA; Glycerol 3-phosphate; Hydrogen Ion; LysoPA(20:4(5Z,8Z,11Z,14Z)/0:0); NAD; NADH; Oleoyl-CoA; PA(20:4(5Z,8Z,11Z,14Z)/18:1(9Z)); Phosphate; TG(20:4(5Z,8Z,11Z,14Z)/18:1(9Z)/20:4(8Z,11Z,14Z,17Z)); Water

Reactions among these elements
1. Dihydroxyacetone phosphate + NADH => Glycerol 3-phosphate + NAD; catalysed by Glycerol-3-phosphate dehydrogenase [NAD(+)], cytoplasmic (Gpd1)
2. Arachidonyl-CoA + Glycerol 3-phosphate => Coenzyme A + LysoPA(20:4(5Z,8Z,11Z,14Z)/0:0); catalysed by Glycerol-3-phosphate acyltransferase (Gpam)
3. LysoPA(20:4(5Z,8Z,11Z,14Z)/0:0) + Oleoyl-CoA => Coenzyme A + PA(20:4(5Z,8Z,11Z,14Z)/18:1(9Z)); catalysed by 1-Acyl-sn-glycerol-3-phosphate acyltransferase
4. PA(20:4(5Z,8Z,11Z,14Z)/18:1(9Z)) + Water => DG(20:4(5Z,8Z,11Z,14Z)/18:1(9Z)/0:0) + Phosphate; catalysed by Phosphatidate phosphatase
5. DG(20:4(5Z,8Z,11Z,14Z)/18:1(9Z)/0:0) + Eicosatetraenoyl-CoA => TG(20:4(5Z,8Z,11Z,14Z)/18:1(9Z)/20:4(8Z,11Z,14Z,17Z)) + Coenzyme A; catalysed by Diacylglycerol O-acyltransferase